Reactions with no subsystem in an organism or community that the file does not name
Subsystem of zalophi_protein (tomstoten/bionetwork_project), a genome-scale metabolic model of an organism or community that the file does not name. It holds 104 reactions and 42 genes.
Identifiers like lagg:B0E33_10030 are KEGG genes, often of other species, which seem to stand in for this genome's matching genes.

1. Monocarboxylic acid amide amidohydrolase (rxn06522_c), EC 3.5.1.4
   Monocarboxylic acid amide + H2O <-> Carboxylic acid + NH3  (cytosol)
   Genes: lagg:B0E33_10030

2. 1-Phosphatidyl-D-myo-inositol inositolphosphohydrolase (rxn31671_c), EC 3.1.4.3
   Phosphatidylinositol + H2O <-> ADP + Inositol 1-phosphate + 1,2-Diacyl-sn-glycerol  (cytosol)
   Genes: lsg:lse_0182

3. phospholipase C (rxn10633_c)
   H2O + 1-Phosphatidyl-myo-inositol <-> H+ + Inositol 1-phosphate + 1,2-Diacyl-sn-glycerol dihexadecanoyl  (cytosol)

4. palmitoyl-UDP-glucosyltransferase (monoglucosyl) (rxn10280_c)
   1,2-Diacyl-sn-glycerol dihexadecanoyl + UDP-glucose <-> UDP + Monoglucosyl-1,2 dipalmitoylglycerol  (cytosol)

5. palmitoyl-UDP-glucosyltransferase (diglucosyl) (rxn10271_c)
   Monoglucosyl-1,2 dipalmitoylglycerol + UDP-glucose <-> Diglucosyl-1,2 dipalmitoylglycerol + UDP  (cytosol)

6. Lipid composition (lipid_rxn)
   0.005 Phosphatidylglycerophosphate ditetradecanoyl + 0.005 Phosphatidylglycerophosphate dihexadecanoyl + 0.005 Phosphatidylglycerol dioctadecanoyl + 0.005 Diglucosyl-1,2 dipalmitoylglycerol + 0.005 Diglucosyl-1,2 dimyristoylglycerol + 0.005 Monoglucosyl-1,2 dipalmitoylglycerol + 0.005 Monoglucosyl-1,2 dimyristoylglycerol -> Lipid  (cytosol)

7. Biomass Reaction (biomass_GmNeg)
   0.4 Protein biosynthesis + 0.15 RNA transcription + 0.05 DNA replication + 0.05 Lipid + 0.2 Cofactor Pool + 20 H2O + 20 ATP -> Biomass + 20 ADP + 20 Phosphate  (cytosol)

8. ATP:adenylylsulfate 3'-phosphotransferase (rxn03372_c), EC 2.7.1.25
   Adenylylselenate + ATP <-> 3'-Phosphoadenylylselenate + ADP + H+  (cytosol)
   Genes: nio:NITINOP_1277 or cfm:BJL90_12025 or noa:BKM31_10935

9. 3'(2'),5'-BISPHOSPHATE-NUCLEOTIDASE-RXN (rxn32810_c), EC 3.1.3.7
   H2O + Adenosine 3-5-bisphosphate -> Phosphate + AMP  (cytosol)
   Genes: mphc:DMC14_002610 or mcan:MCAN360_0240 or acit:HPK19_22730 or dal:Dalk_2742 or mphc:DMC14_002875

10. NADH:(quinone-acceptor) oxidoreductase (rxn06429_c), EC 1.6.5.2
   Vitamin K + NADH + H+ <-> Reduced Vitamin K + NAD  (cytosol)
   Genes: lsg:lse_1004

11. Purine-Nucleoside:Phosphate Ribosyltransferase (rxn01684_c), EC 2.4.2.1
   Purine + Ribose 1-phosphate -> Nebularine + Phosphate  (cytosol)
   Genes: mane:DP065_00565

12. (Deoxyribonucleotide)n:5'-phospho-(deoxyribonucleotide)m ligase (AMP-forming, NMN-forming) (rxn15043_c), EC 6.5.1.2
   DNA 5'-phosphate + NAD <-> DNA + AMP + Nicotinamide ribonucleotide  (cytosol)
   Genes: mat:MARTH_orf373 or rum:CK1_05510

13. 4-(phosphonooxy)threonine:NAD oxidoreductase (rxn11663_c), EC 1.1.1.262
   NAD + 4-(Phosphonooxy)-threonine -> NADH + CO2 + 3-Amino-2-oxopropyl phosphate  (cytosol)
   Genes: rhj:HZY79_12550

14. R06200 (rxn15597_c), EC 3.2.1.4, 3.2.1.91
   2 Cellulose + H2O <-> CELB  (cytosol)
   Genes: kpf:IX53_00200

15. Dihydrolipoamide Dehydrogenase (rxn38078_c), EC 1.8.1.4
   NAD + Dihydrolipoamide <-> NADH + H+ + Lipoamide  (cytosol)
   Genes: mhr:MHR_0514 or mcou:NCTC10179_00091

16. PYRUVATEDECARB-RXN (rxn38276_c), EC 1.2.4.1
   Lipoamide + Pyruvate + H+ -> S-Acetyldihydrolipoamide + CO2  (cytosol)
   Genes: mcom:NCTC10178_00244 or mcom:NCTC10178_00245

17. ATP:N-acetyl-D-glucosamine 1-phosphotransferase (rxn15882_c), EC 2.7.1.162
   N-Acetyl-beta-D-glucosamine + ATP <-> 2-acetamido-2-deoxy-1-O-phosphonato-alpha-D-glucopyranose + ADP + H+  (cytosol)
   Genes: cgrn:4412665_01849

18. Atp:L-Selenomethione S-Adenosyltransferase (rxn03264_c), EC 2.5.1.6
   H2O + ATP + Selenomethionine <-> Se-Adenosylselenomethionine + Phosphate + PPi + H+  (cytosol)
   Genes: mbov:MBVG596_0927

19. [enzyme]-S-sulfanylcysteine:tRNA-uridine sulfurtransferase(ATP-hydrolysing) (rxn14132_c), EC 2.8.1.4
   tRNA uridine + C15812 + ATP <-> C15811 + tRNA containing s2U + PPi + AMP  (cytosol)
   Genes: mho:MHO_1300

20. tRNA uridine 5-carboxymethylaminomethyl modification (rxn14208_c)
   Glycine + 5-Formyltetrahydrofolate + AH2 + tRNA containing s2U <-> Tetrahydrofolate + A + tRNA containing cnm5s2U + H2O  (cytosol)
   Genes: mclo:DK849_02405 or hals:D7D81_02695 or csr:Cspa_c58370 or mpul:BLA55_01335 or hjo:AY555_03745 or mck:AXW82_00130

21. Hydrogen-selenide:(acceptor) oxidoreductase (rxn11986_c), EC 1.8.99.1
   3 H2O + Selenide + 3 A <-> 2 H+ + Selenite + 3 AH2  (cytosol)

22. Hydrogen selenide:NADP+ oxidoreductase (rxn06418_c), EC 1.8.1.2
   3 H2O + 3 NADPH + Selenide <-> 3 NADP + 10 H+ + Selenite  (cytosol)

23. L-lysine:[tRNA(Ile2)]-cytidine34 ligase (AMP-forming) (rxn16439_c), EC 6.3.4.19
   [tRNA(Ile2)]-cytidine34 + ATP + L-Lysine <-> [tRNA(Ile2)]-lysidine34 + H2O + PPi + AMP  (cytosol)
   Genes: mhyv:MHSN_00510

24. aminopeptidase (met-ala) (rxn30247_c)
   L-met-L-ala + H2O <-> L-Alanine + L-Methionine  (cytosol)

25. Ornithine Ketoacid Aminotransferase (rxn38907_c), EC 2.6.1.13
   Pyruvate + Ornithine <-> L-Glutamate5-semialdehyde + L-Alanine  (cytosol)

26. Selenocysteine reductase (rxn35484_c)
   Pyridoxine phosphate + Selenocysteine <-> Pyridoxal phosphate + L-Alanine + H+ + Selenide  (cytosol)

27. Protein biosynthesis (protein_rxn)
   0.5 L-Alanine + 0.25 L-Arginine + 0.5 L-Asparagine + 0.5 L-Aspartate + 0.05 L-Cysteine + 0.25 L-Glutamine + 0.5 L-Glutamate + 0.5 Glycine + 0.05 L-Histidine + 0.5 L-Isoleucine + 0.5 L-Leucine + 0.5 L-Lysine + 0.25 L-Methionine + 0.5 L-Phenylalanine + 0.25 L-Proline + 0.5 L-Serine + 0.5 L-Threonine + 0.05 L-Tryptophan + 0.25 L-Tyrosine + 0.5 L-Valine + H2O + 20 ATP -> Protein biosynthesis + 20 ADP + 20 Phosphate  (cytosol)

28. Protein synthesis (B. subtilis) (rxn05296_c)
   0.4928 L-Glutamate + 0.7723 Glycine + 0.5051 L-Alanine + 0.6114 L-Lysine + 0.2801 L-Aspartate + 0.3653 L-Arginine + 0.4928 L-Glutamine + 0.4091 L-Serine + 0.2145 L-Methionine + 0.1028 L-Tryptophan + 0.3329 L-Phenylalanine + 0.2097 L-Tyrosine + 0.1073 L-Cysteine + 0.6555 L-Leucine + 0.1546 L-Histidine + 0.3041 L-Proline + 0.2801 L-Asparagine + 0.5807 L-Valine + 0.3526 L-Threonine + 0.5107 L-Isoleucine <-> Protein  (cytosol)

29. protein synthesis reaction (rxn12192_c)
   4.2 ATP + 0.05 L-Lysyl-tRNA + 0.13 L-Alanyl-tRNA + 0.07 L-Leucyl-tRNA + 0.03 L-Arginyl-tRNA + 0.04 Gln-tRNA(Gln) + 0.2 Glycyl-tRNA(Gly) + 0.02 L-Methionyl-tRNA + 0.04 L-Seryl-tRNA(Ser) + 0.08 L-Valyl-tRNA(Val) + 0.04 L-Prolyl-tRNA(Pro) + 0.02 L-Tyrosyl-tRNA(Tyr) + 0.04 L-Aspartyl-tRNA(Asp) + 0.04 L-Glutamyl-tRNA-Glu + 0.01 L-Histidyl-tRNA(His) + 0.05 L-Threonyl-tRNA(Thr) + 0.02 L-Cysteinyl-tRNA(Cys) + 0.05 L-Isoleucyl-tRNA(Ile) + 0.04 Asn-tRNA(Asn) + 0.02 L-Phenylalanyl-tRNA(Phe) + 0.01 L-Tryptophanyl-tRNA(Trp) <-> 0.0988 Protein + 4.2 ADP + 4.2 Phosphate + 0.02 tRNA(Tyr) + 0.13 tRNA(Ala) + 0.03 tRNA(Arg) + 0.04 tRNA(Asn) + 0.04 tRNA(Asp) + 0.02 tRNA(Cys) + 0.04 tRNA(Gln) + 0.04 tRNA-Glu + 0.2 tRNA(Gly) + 0.01 tRNA(His) + 0.05 tRNA(Ile) + 0.07 tRNA(Leu) + 0.05 tRNA(Lys) + 0.02 tRNA(Met) + 0.02 tRNA(Phe) + 0.04 tRNA(Pro) + 0.04 tRNA(Ser) + 0.05 tRNA(Thr) + 0.01 tRNA(Trp) + 0.08 tRNA(Val)  (cytosol)

30. rxn05787 (rxn05787_c)
   Protein <-> L-Glutamyl-tRNA-Glu  (cytosol)

31. Glutamyl-tRNA synthetase, mitochondrial (rxn13032_c)
   ATP + L-Glutamate <-> PPi + AMP + L-Glutamyl-tRNA-Glu  (cytosol)

32. L Glutamate Trna Glu Ligase Amp Forming (rxn31475_c)
   33 ATP + 26 L-Glutamate + 12 tRNA-Glu <-> 22 PPi + 43 AMP + 39 H+ + 6 L-Glutamyl-tRNA-Glu  (cytosol)

33. RXN-11040 (rxn28171_c)
   Selenide <-> Selenocysteine  (cytosol)

34. Proline dehydrogenase (rxn13895_c)
   L-Glutamate5-semialdehyde + FADH2 -> H2O + FAD + L-Proline  (cytosol)

35. rxn45871_c
   ADP + Phosphate + L-Glutamate5-semialdehyde -> ATP + NADPH + L-Glutamate + H+  (cytosol)

36. rxn47701_c
   ATP + L-Glutamate + ACP <-> PPi + AMP  (cytosol)

37. Glutamate Synthase (Ferredoxin) (rxn33968_c), EC 1.4.7.1
   2 Oxidizedferredoxin + 2 L-Glutamate <-> Glutamine + 2 Reducedferredoxin + 2-Oxoglutarate + 2 H+  (cytosol)

38. L Glutamate Ferredoxin Oxidoreductase Transaminating (rxn31383_c)
   10 2-Oxoglutarate + 10 L-Glutamine + 20 H+ + 7 Reducedferredoxin <-> 20 L-Glutamate + 7 Oxidizedferredoxin  (cytosol)

39. Glutamate Synthase (rxn33967_c), EC 1.4.1.13
   NADPH + 2-Oxoglutarate + H+ + Glutamine <-> NADP + 2 L-Glutamate  (cytosol)

40. rxn40941_c, EC 6.3.2.18
   Histamine + ATP + L-Glutamate -> ADP + Phosphate + H+  (cytosol)

41. Imidazole Glycerol Phosphate Synthase (rxn33998_c), EC 2.4.2.-, 4.2.1.19
   phosphoribulosylformimino-AICAR-phosphate + Glutamine -> imidazole acetol-phosphate + H2O + L-Glutamate + H+ + AICAR  (cytosol)

42. Imidazoleglycerol-phosphate dehydratase (rxn30136_c)
   episterol ester, yeast-specific <-> H2O + imidazole acetol-phosphate  (cytosol)

43. RXN-2785 (rxn23807_c)
   Glyceraldehyde3-phosphate -> D-Ribulose5-phosphate  (cytosol)

44. CDP-Diacylglycerol pyrophostatase (n-C14:0) (rxn08200_c), EC 3.6.1.26
   CDP-1,2-ditetradecanoylglycerol + H2O <-> 1,2-ditetradecanoyl-sn-glycerol 3-phosphate + CMP + H+  (cytosol)

45. Phospholipase A2 (phosphatidate, n-C14:0) (periplasm) (rxn09145_c), EC 3.1.1.4
   H2O + 1,2-ditetradecanoyl-sn-glycerol 3-phosphate <-> 2 H+ + Myristic acid + 1-tetradecanoyl-sn-glycerol 3-phosphate  (cytosol)

46. Lysophospholipase L1 (2-acylglycerophosphotidate, n-C14:0) (periplasm) (rxn08797_c), EC 3.1.1.5
   1-tetradecanoyl-sn-glycerol 3-phosphate + H2O <-> Myristic acid + H+ + Glycerol-3-phosphate  (cytosol)

47. acyl-ACP:sn-glycerol-3-phosphate 1-O-acyltransferase (rxn14401_c), EC 2.3.1.15
   Glycerol-3-phosphate + Acyl-[acyl-carrier protein] <-> 1-Acyl-sn-glycerol 3-phosphate + ACP  (cytosol)
   Genes: mat:MARTH_orf740 or mclo:DK849_00095 or nba:CUN60_11540

48. acyl-ACP:1-acyl-sn-glycerol-3-phosphate 2-O-acyltransferase (rxn14402_c), EC 2.3.1.51
   Acyl-[acyl-carrier protein] + 1-Acyl-sn-glycerol 3-phosphate <-> 1,2-diacyl-sn-glycerol 3-phosphate + ACP  (cytosol)
   Genes: mpul:BLA55_02715

49. glycoprotein-phosphatidylinositol phosphatidohydrolase (rxn07123_c), EC 3.1.4.50
   H2O <-> 1,2-diacyl-sn-glycerol 3-phosphate  (cytosol)

50. rxn45209_c
   ATP + ocdca + ACP <-> PPi + AMP  (cytosol)

51. rxn43204_c
   ATP + L-Threonine + ACP <-> PPi + AMP  (cytosol)

52. Phosphatidylglycerol synthase (n-C14:0) (rxn09109_c), EC 2.7.8.5
   CDP-1,2-ditetradecanoylglycerol + Glycerol-3-phosphate <-> Phosphatidylglycerophosphate ditetradecanoyl + CMP  (cytosol)

53. Phosphatidylglycerol synthase (n-C16:0) (rxn09111_c), EC 2.7.8.5
   CDP-1,2-dihexadecanoylglycerol + Glycerol-3-phosphate <-> Phosphatidylglycerophosphate dihexadecanoyl + CMP  (cytosol)

54. fatty acid synthase (n-C16:1) (rxn10665_c)
   3 NADPH + O2 + 4 H+ + Malonyl-CoA + Myristic acid <-> 3 H2O + 3 NADP + CoA + CO2 + hexadecenoate  (cytosol)

55. b-ketoacyl synthetase (n-C16:1) (rxn10036_c)
   7 Malonyl-CoA + 13 NADPH + Acetyl-CoA + 19 H+ <-> hexadecenoate + 6 H2O + 13 NADP + 8 CoA + 7 CO2  (cytosol)

56. Episterol Ester Hydrolase, Yeast-Specific (Extracellular) (rxn39075_c)
   H2O + 0.01 episterol ester, yeast-specific <-> H+ + 0.02 Palmitate + 0.03 ocdca + 0.015 Myristic acid + 0.01 Episterol + 0.655 hexadecenoate + 0.01 hexacosanoate + 0.27 octadecenoate  (cytosol)

57. fatty acid synthase (n-C18:0) (rxn09429_c)
   2 NADPH + 3 H+ + Malonyl-CoA + Palmitate -> H2O + 2 NADP + CoA + CO2 + ocdca  (cytosol)

58. Lysophospholipase L2 (2-acylglycerophosphoglycerol, n-C18:0) (rxn08850_c), EC 3.1.1.5
   2-Acyl-sn-glycero-3-phosphoglycerol octadecanoyl + H2O <-> ocdca + Glycerophosphoglycerol + H+  (cytosol)

59. 2-acyl-glycerophospho-glycerol acyltransferase (n-C18:0) (rxn07965_c), EC 2.3.1.40
   ATP + ocdca + 2-Acyl-sn-glycero-3-phosphoglycerol octadecanoyl <-> Phosphatidylglycerol dioctadecanoyl + PPi + AMP + H+  (cytosol)

60. rxn11308 (rxn11308_c)
   ATP + 9 NAD + 9 CoA + 9 FAD + ocdca -> 9 NADH + PPi + AMP + 9 Acetyl-CoA + 9 H+ + 9 FADH2  (cytosol)

61. Cofactor Pool (cofactor_rxn)
   0.005 BIOT + 0.005 PAN + 0.005 Pyridoxol + 0.005 ABEE + 0.005 Na+ + 0.005 Ca2+ + 0.005 Fe2+ + 0.005 K+ + 0.005 Folate + 0.005 Nicotinamide + 0.005 Riboflavin + 0.005 Thiamin + 0.005 Co2+ + 0.005 Mn2+ + 0.005 Mg + 0.005 Cl- + 0.005 Acetyl-CoA + 0.0005 CoA + 0.0005 FAD + 0.005 NAD + 0.005 NADH + 0.005 NADP + 0.005 NADPH + 0.005 ATP + 0.005 ADP + 0.5 Phosphate + 0.005 PPi + 0.005 GTP + 0.005 GDP -> Cofactor Pool  (cytosol)

62. b-ketoacyl synthetase (n-C18:1) (rxn10030_c)
   15 NADPH + Acetyl-CoA + 22 H+ + 8 Malonyl-CoA <-> octadecenoate + 7 H2O + 15 NADP + 9 CoA + 8 CO2  (cytosol)

63. diacylglycerol kinase (n-C14:0) (rxn08295_c), EC 2.7.1.107
   ATP + 1,2-Diacyl-sn-glycerol ditetradecanoyl <-> ADP + 1,2-ditetradecanoyl-sn-glycerol 3-phosphate  (cytosol)

64. TECA4S (rxn10197_c)
   30 UDP-glucose + 30 UDP-N-acetyl-D-galactosamine + H2O <-> tcam + 30 UDP + 30 H+ + 30 UMP  (cytosol)

65. Minor Teichoic Acid Synthesis (N=30) (rxn05263_c)
   30 H2O + 30 UDP-glucose + 30 UDP-N-acetyl-D-galactosamine <-> tcam + 30 UDP + 60 H+ + 30 UMP  (cytosol)

66. Valine:(S)-3-methyl-2-oxopentanoate aminotransferase (rxn01577_c), EC 2.6.1.32
   3MOP + L-Valine <-> 3-Methyl-2-oxobutanoate + L-Isoleucine  (cytosol)

67. RNA transcription (rna_rxn)
   0.5 CTP + 0.5 UTP + 2 ATP + 0.5 GTP + H2O -> RNA transcription + 2 ADP + 2 Phosphate + PPi  (cytosol)

68. rxn47591_c
   NAD <-> N1-(beta-D-ribosyl)adenosine 5'(P1),5''(P2)-cyclic diphosphate + Nicotinamide  (cytosol)

69. rxn47816_c
   H2O + N1-(beta-D-ribosyl)adenosine 5'(P1),5''(P2)-cyclic diphosphate <-> 3 H+ + Phosphoribosyl-AMP  (cytosol)

70. Apyrase (rxn33892_c), EC 3.6.1.5
   2 H2O + ATP -> 2 PPi + AMP  (cytosol)

71. rxn06999 (rxn06999_c), EC 2.7.-.-
   Phosphatidylethanolamine <-> 1,2-Diacyl-sn-glycerol  (cytosol)

72. UGT2_BS (rxn05284_c)
   3 UDP-glucose + 0.01 1,2-Diacyl-sn-glycerol <-> 0.01 t12dg_BS + 3 UDP + 3 H+  (cytosol)

73. UDP-glucosyltransferase (triglucosyl) (rxn12669_c)
   UDP-glucose + d12dg_BS <-> UDP + H+ + t12dg_BS  (cytosol)

74. UDP-glucosyltransferase (monoglucosyl) (rxn12667_c)
   UDP-glucose + 1,2-Diacyl-sn-glycerol <-> UDP + H+ + m12dg_BS  (cytosol)

75. UDP-glucosyltransferase (diglucosyl) (rxn12668_c)
   m12dg_BS + UDP-glucose <-> d12dg_BS + UDP + H+  (cytosol)

76. Rxnbwi-17.D (rxn38695_c)
   NADP -> ATP + NAD  (cytosol)

77. rxn12071 (rxn12071_c)
   Cadaverine <-> Lupanine  (cytosol)

78. CDP diacylglycerol inositon 3-phosphatidyltransferase (rxn10737_c)
   L-Inositol + CDP-1,2-dihexadecanoylglycerol <-> 1-Phosphatidyl-myo-inositol + CMP + H+  (cytosol)

79. rxn41598_c, EC 1.18.6.2
   40 H2O + 40 ATP + N2 + 12 Reduced-ferredoxins <-> 40 ADP + 40 Phosphate + 2 NH3 + 26 H+ + 3 H2 + 12 Oxidized-ferredoxins  (cytosol)

80. RXN-1161 (rxn30778_c)
   Nitrite + 6 Reduced-ferredoxins <-> NH3 + 6 Oxidized-ferredoxins  (cytosol)

81. para-aminobenzoate synthetase component II (rxn11258_c)
   L-Glutamine + Chorismate -> Pyruvate + L-Glutamate + H+ + ABEE  (cytosol)

82. R02818 (rxn15366_c)
   L-Cysteine -> L-Serine  (cytosol)

83. L-serine:tRNASec ligase (AMP-forming) (rxn31730_c), EC 6.1.1.11
   tRNA(Sec) + ATP + L-Serine <-> L-Seryl-tRNA(Sec) + 2 ADP + PPi + AMP  (cytosol)
   Genes: marg:MARG145_0536

84. Phosphatidylserine Synthase, Yeast-Specific (rxn05281_c)
   L-Serine + 0.01 CDP-diacylglycerol <-> CMP + H+ + 0.01 ps_BS  (cytosol)

85. Glycerophosphodiester phosphodiesterase GDE1 (rxn30131_c)
   H2O -> Choline + Glycerol-3-phosphate  (cytosol)

86. Choline:oxygen 1-oxidoreductase (rxn00032_c), EC 1.1.3.17
   2 Choline + O2 -> 2 Betaine aldehyde + 2 H2O  (cytosol)

87. myristoyl-UDP-glucosyltransferase (monoglucosyl) (rxn10281_c)
   1,2-Diacyl-sn-glycerol ditetradecanoyl + UDP-glucose <-> Monoglucosyl-1,2 dimyristoylglycerol + UDP  (cytosol)

88. myristoyl-UDP-glucosyltransferase (diglucosyl) (rxn10272_c)
   UDP-glucose + Monoglucosyl-1,2 dimyristoylglycerol <-> Diglucosyl-1,2 dimyristoylglycerol + UDP  (cytosol)

89. DNA replication (dna_rxn)
   dATP + 0.5 dCTP + TTP + 0.5 dGTP + 4 ATP + H2O -> DNA replication + 4 ADP + 4 Phosphate + PPi  (cytosol)

90. Nitrite:Nitrite Oxidoreductase (rxn16597_c), EC 1.7.6.1
   3 Nitrite <-> H2O + H+ + Nitrate + 2 NO  (cytosol)

91. Nitric Oxide,Nad(P)H:Oxygen Oxidoreductase (rxn20769_c), EC 1.14.12.17
   NADH-P-OR-NOP + 2 O2 + 2 NO <-> 2 Nitrate + NAD(P)+ + H+  (cytosol)

92. Nadh2-Dependent Aspartate Dehydrogenase (rxn17240_c), EC 1.4.1.21
   H2O + L-Aspartate + NAD(P)+ <-> NH3 + Oxaloacetate + H+ + NADH-P-OR-NOP  (cytosol)

93. Aminotransferase (rxn11204_c)
   L-Tryptophan + 4-methylthio 2-oxobutyrate -> L-Methionine + p-hydroxyphenylpyruvate  (cytosol)

94. acyl-CoA:malonyl-CoA C-acyltransferase (decarboxylating, oxoacyl- (rxn05017_c), EC 2.3.1.161
   Dihydromonacolin L -> 11 NADPH + S-Adenosyl-L-methionine + Acetyl-CoA + 10 H+ + 8 Malonyl-CoA  (cytosol)

95. S-Adenosyl-L-methionine:tRNA (guanine-N1-)-methyltransferase (rxn11548_c)
   S-Adenosyl-L-methionine + tRNA guanine <-> S-Adenosyl-homocysteine + tRNA containing N1-methylguanine + H+  (cytosol)
   Genes: marg:MARG145_0004

96. S-adenosyl-L-methionine:rRNA (guanine-N2-)-methyltransferase (rxn07214_c), EC 2.1.1.171, 2.1.1.172, 2.1.1.173
   rRNA + S-Adenosyl-L-methionine <-> rRNA containing N2-methylguanine + S-Adenosyl-homocysteine  (cytosol)
   Genes: mphc:DMC14_002695 or dsf:UWK_00711 or mbj:KQ51_00154 or fnu:FN0907 or mif:Metin_1239

97. precorrin-6Y C5,15-methyltransferase (decarboxylating) (rxn04051_c), EC 2.1.1.132
   Cobalt-precorrin 6B + 2 S-Adenosyl-L-methionine <-> Cobalt-precorrin 8 + CO2 + 2 S-Adenosyl-homocysteine + H+  (cytosol)
   Genes: metf:CFE53_06575

98. Glycine/Sarcosine/Dimethylglycine N-Methyltransferase (rxn23650_c), EC 2.1.1.162
   3 S-Adenosyl-L-methionine + Glycine <-> BET + 3 S-Adenosyl-homocysteine + 3 H+  (cytosol)

99. biotin-synthase--ala-L-producing (rxn13428_c)
   2 S-Adenosyl-L-methionine + L-Cysteine + Dethiobiotin -> L-Alanine + 2 L-Methionine + BIOT + 2 Deoxyadenosine  (cytosol)

100. biotin synthase (ala-L producing) (rxn10089_c)
   L-Cysteine + Dethiobiotin -> L-Alanine + 2 H+ + BIOT  (cytosol)

101. Threonine dehydrogenase (rxn13143_c)
   H2O + NAD + L-Threonine <-> NADH + Acetate + Glycine + 2 H+  (cytosol)

102. ADP Glucose Pyrophosphorylase (rxn33894_c), EC 2.7.7.27
   50 ATP + 50 Glucose-1-phosphate <-> 50 ADP + 50 PPi + Starch  (cytosol)

103. RXN0-5181 (rxn30984_c)
   H2O + 6 Amylose <-> Maltohexaose  (cytosol)

104. alpha-amylase (rxn08024_c)
   Amylose <-> Maltohexaose  (cytosol)

Genes: lagg:B0E33_10030, lsg:lse_0182, mclo:DK849_02405, hals:D7D81_02695, csr:Cspa_c58370, mpul:BLA55_01335, hjo:AY555_03745, mck:AXW82_00130, nio:NITINOP_1277, cfm:BJL90_12025, noa:BKM31_10935, mphc:DMC14_002610, mcan:MCAN360_0240, acit:HPK19_22730, dal:Dalk_2742, mphc:DMC14_002875, marg:MARG145_0004, lsg:lse_1004, mane:DP065_00565, mat:MARTH_orf373, rum:CK1_05510, mphc:DMC14_002695, dsf:UWK_00711, mbj:KQ51_00154, fnu:FN0907, mif:Metin_1239, mcom:NCTC10178_00244, mcom:NCTC10178_00245, mpul:BLA55_02715, metf:CFE53_06575, rhj:HZY79_12550, mat:MARTH_orf740, mclo:DK849_00095, nba:CUN60_11540, kpf:IX53_00200, mhr:MHR_0514, mcou:NCTC10179_00091, cgrn:4412665_01849, mbov:MBVG596_0927, mho:MHO_1300, marg:MARG145_0536, mhyv:MHSN_00510